16bestgem Ectocarpus sp7: 3,8-divinyl-chlorophyllide a biosynthesis III (aerobic, light independent)
Organism: Ectocarpus
5 reactions and 18 genes.

1. Uroporphyrinogen-III carboxy-lyase
   uroporphyrinogen-III + 4 H+ => coproporphyrinogen III + 4 CO2  (cytosol)
   Genes: (Ec_24_000650_1) or (Ec_24_000620_1) or (Ec_01_000360_1) or (Ec_25_002760_1)

2. Coproporphyrinogen:oxygen oxidoreductase(decarboxylating)
   coproporphyrinogen III + dioxygen + 2 H+ => protoporphyrinogen IX + 2 CO2 + 2 H2O  (cytosol)
   Genes: (Ec_08_001470_1) or (Ec_19_005390_1) or (Ec_19_005390_1 and Ec_08_001470_1) or (Ec_26_002590_1 and Ec_26_002590_2)

3. Protoporphyrinogen-IX:oxygen oxidoreductase
   protoporphyrinogen IX + 3 dioxygen => protoporphyrin IX + 3 hydrogen peroxide  (cytosol)
   Genes: (Ec_25_003100_1) or (Ec_12_002415_1)

4. Mg-protoporphyrin IX magnesium-lyase
   Mg2+ + ATP + protoporphyrin IX + H2O => phosphate + ADP + 3 H+ + Mg-protoporphyrin  (cytosol)
   Genes: (Ec_02_001580_1) or (Ec_01_002840_1) or (Ec_14_006490_2 and Ec_14_006490_1 and Ec_14_006490_3) or (Ec_20_004860_1) or (Ec_14_006490_2 and Ec_14_006490_1)

5. S-adenosyl-L-methionine:magnesium-protoporphyrin-IX
   S-adenosyl-L-methionine + Mg-protoporphyrin => S-adenosyl-L-homocysteine + magnesium-protoporphyrin IX 13-monomethyl ester  (cytosol)
   Genes: Ec_01_007810_2 and Ec_01_007810_1